One subsystem of model (SysBioChalmers/EnzymeConstrained_humanModels), a genome-scale metabolic model of Homo sapiens: 7 reactions and 5 genes.

1. HMR_1848, EC 6.2.1.7
   AMP + choloyl-CoA + PPi <=> ATP + cholate + CoA  (endoplasmic reticulum)
   Genes: SLC27A2
   Evidence: PMID 10749848, 10884298, 438652

2. HMR_1853
   2 ATP [cytosol] + chenodiol [cytosol] + 2 H2O [cytosol] => 2 ADP [cytosol] + chenodiol [extracellular] + 2 Pi [cytosol]
   Genes: ABCC1
   Evidence: PMID 14716480, 15209530, 15297262

3. HMR_1868
   ATP [cytosol] + glycocholate [cytosol] + H2O [cytosol] => ADP [cytosol] + glycocholate [extracellular] + Pi [cytosol]
   Genes: ABCC3 or ABCC4 or SLC51A
   Evidence: PMID 12663868, 17404808, 11076396

4. HMR_1870
   ATP [cytosol] + H2O [cytosol] + taurocholate [cytosol] => ADP [cytosol] + Pi [cytosol] + taurocholate [extracellular]
   Genes: ABCC3 or ABCC4 or SLC51A
   Evidence: PMID 12663868, 17404808, 11076396

5. HMR_1872
   ATP [cytosol] + H2O [cytosol] + taurochenodeoxycholate [cytosol] => ADP [cytosol] + Pi [cytosol] + taurochenodeoxycholate [extracellular]
   Genes: ABCC1 or ABCC3 or ABCC4 or SLC51A
   Evidence: PMID 12663868, 17404808, 11076396

6. HMR_1874
   ATP [cytosol] + glycochenodeoxycholate [cytosol] + H2O [cytosol] => ADP [cytosol] + glycochenodeoxycholate [extracellular] + Pi [cytosol]
   Genes: ABCC3 or ABCC4 or SLC51A
   Evidence: PMID 12663868, 17404808, 11076396

7. HMR_1896
   ATP [cytosol] + bilirubin-bisglucuronoside [cytosol] + H2O [cytosol] => ADP [cytosol] + bilirubin-bisglucuronoside [extracellular] + Pi [cytosol]
   Genes: ABCC1
   Evidence: PMID 16983557, 16847695

Subsystem: Bile acid recycling